One subsystem of 17453 (SBRG/Pseudomonas_putida_GEMs), a genome-scale metabolic model of an organism or community that the file does not name: 158 reactions and 24 genes.
The model file names no subsystems; reactions are grouped by the subsystem or pathway that their identifiers have in BiGG, VMH, KEGG or MetaCyc, so a group may be only a fragment of its pathway.

1. meso 2 6 Diaminoheptanedioate transport via diffusion extracellular to periplasm
   Meso-2,6-Diaminoheptanedioate [extracellular space] <=> Meso-2,6-Diaminoheptanedioate [compartment p]

2. 4 aminobutyrate transport via diffusion extracellular to periplasm
   4-Aminobutanoate [extracellular space] <=> 4-Aminobutanoate [compartment p]

3. acetoacetate transport via diffusion extracellular to periplasm
   Acetoacetate [extracellular space] <=> Acetoacetate [compartment p]

4. acetaldehyde transport via diffusion extracellular to periplasm
   Acetaldehyde [extracellular space] <=> Acetaldehyde [compartment p]

5. cis aconitate transport external
   Cis-Aconitate [extracellular space] <=> Cis-Aconitate [compartment p]
   Genes: PP_1419 or PP_2058

6. O Acetyl L serine transport via diffusion extracellular to periplasm
   O-Acetyl-L-serine [extracellular space] <=> O-Acetyl-L-serine [compartment p]

7. Acetate transport via diffusion extracellular to periplasm
   Acetate [extracellular space] <=> Acetate [compartment p]

8. adenine transport via diffusion extracellular to periplasm
   Adenine [extracellular space] <=> Adenine [compartment p]

9. agmatine transport via diffusion extracellular to periplasm
   Agmatine [extracellular space] <=> Agmatine [compartment p]

10. alpha ketoglutarate transport via diffusion extracellular to periplasm
   2-Oxoglutarate [extracellular space] <=> 2-Oxoglutarate [compartment p]

11. D alanyl D alanine DalaDala transport via diffusion extracellular to periplasm
   D-Alanyl-D-alanine [extracellular space] <=> D-Alanyl-D-alanine [compartment p]
   Genes: PP_0883

12. L alanine transport via diffusion extracellular to periplasm
   L-Alanine [extracellular space] <=> L-Alanine [compartment p]

13. allantoin transport via diffusion extracellular to periplasm
   Allantoin [extracellular space] <=> Allantoin [compartment p]

14. L arginine transport via diffusion extracellular to periplasm
   L-Arginine [extracellular space] <=> L-Arginine [compartment p]
   Genes: PP_1206

15. L asparagine transport via diffusion extracellular to periplasm
   L-Asparagine [extracellular space] <=> L-Asparagine [compartment p]

16. arsenite transport via diffusion extracellular to periplasm
   Arsenite [extracellular space] <=> Arsenite [compartment p]

17. L aspartate transport via diffusion extracellular to periplasm
   L-Aspartate [extracellular space] <=> L-Aspartate [compartment p]

18. beta alanine transport via diffusion extracellular to periplasm
   Beta-Alanine [extracellular space] <=> Beta-Alanine [compartment p]

19. Biotin transport via diffusion extracellular to periplasm
   Biotin [extracellular space] <=> Biotin [compartment p]

20. butanesulfonate transport via diffusion extracellular to periplasm
   Butanesulfonate [extracellular space] <=> Butanesulfonate [compartment p]
   Genes: PP_0234

21. calcium Ca2 transport via diffusion extracellular to periplasm, EC 3.6.3.8
   Calcium [extracellular space] <=> Calcium [compartment p]

22. cadmium Cd2 transport via diffusion extracellular to periplasm
   Cadmium [extracellular space] <=> Cadmium [compartment p]

23. L Cysteinylglycine transport via diffusion extracellular to periplasm
   Cys Gly [extracellular space] <=> Cys Gly [compartment p]
   Genes: PP_0883

24. choline transport via diffusion extracellular to periplasm
   Choline [extracellular space] <=> Choline [compartment p]

25. citrate transport via diffusion extracellular to periplasm
   Citrate [extracellular space] <=> Citrate [compartment p]
   Genes: PP_1419 or PP_2058

26. chloride Cl 1 transport via diffusion extracellular to periplasm
   Chloride [extracellular space] <=> Chloride [compartment p]

27. Chloramphenicol transport via diffusion extracellular to periplasm
   Chloramphenicol [extracellular space] <=> Chloramphenicol [compartment p]

28. CO2 transport via diffusion extracellular to periplasm
   CO2 [extracellular space] <=> CO2 [compartment p]
   Genes: PP_s0001

29. cobalt Co2 transport via diffusion extracellular to periplasm
   Co2+ [extracellular space] <=> Co2+ [compartment p]

30. L carnitine transport via diffusion extracellular to periplasm
   L-Carnitine [extracellular space] <=> L-Carnitine [compartment p]

31. cytosine transport via diffusion extracellular to periplasm
   Cytosine [extracellular space] <=> Cytosine [compartment p]

32. copper Cu2 transport via diffusion extracellular to periplasm
   Copper [extracellular space] <=> Copper [compartment p]

33. copper Cu1 transport via diffusion extracellular to periplasm
   Cu+ [extracellular space] <=> Cu+ [compartment p]

34. Cyanide transport via diffusion extracellular to periplasm
   Hydrogen cyanide [extracellular space] <=> Hydrogen cyanide [compartment p]

35. D cysteine transport via diffusion extracellular to periplasm
   D-Cysteine [extracellular space] <=> D-Cysteine [compartment p]

36. L cysteine transport via diffusion extracellular to periplasm
   L-Cysteine [extracellular space] <=> L-Cysteine [compartment p]

37. D Alanine transport via diffusion extracellular to periplasm
   D-Alanine [extracellular space] <=> D-Alanine [compartment p]

38. 1 5 Diaminopentane transport via diffusion extracellular to periplasm
   1,5-Diaminopentane [extracellular space] <=> 1,5-Diaminopentane [compartment p]

39. Decanoate transport via diffusion extracellular to periplasm
   Decanoate (n-C10:0) [extracellular space] <=> Decanoate (n-C10:0) [compartment p]
   Genes: PP_1689

40. dopamine transport via diffusion extracellular to periplasm
   Dopamine [extracellular space] <=> Dopamine [compartment p]

41. D serine transport via diffusion extracellular to periplasm
   D-Serine [extracellular space] => D-Serine [compartment p] Closed in the default model.

42. D lactate transport via diffusion extracellular to periplasm
   D-Lactate [extracellular space] <=> D-Lactate [compartment p]

43. ethanolamine transport via diffusion extracellular
   Ethanolamine [extracellular space] <=> Ethanolamine [compartment p]

44. ethanesulfonate transport via diffusion extracellular to periplasm
   Ethanesulfonate [extracellular space] <=> Ethanesulfonate [compartment p]
   Genes: PP_0234

45. ethanol transport via diffusion extracellular to periplasm
   Ethanol [extracellular space] <=> Ethanol [compartment p]

46. formaldehyde transport via diffusion extracellular to periplasm
   Formaldehyde [extracellular space] <=> Formaldehyde [compartment p]

47. iron II transport via diffusion extracellular to periplasm
   Fe2+ [extracellular space] <=> Fe2+ [compartment p]

48. formate transport via diffusion extracellular to periplasm
   Formate [extracellular space] <=> Formate [compartment p]

49. D fructose transport via diffusion extracellular to periplasm
   D-Fructose [extracellular space] <=> D-Fructose [compartment p]
   Genes: PP_1019 or PP_1445 or PP_3570

50. Fumarate transport via diffusion extracellular to periplasm
   Fumarate [extracellular space] <=> Fumarate [compartment p]

51. D galactarte transport via diffusion extracellular to periplasm
   D-Galactarate [extracellular space] <=> D-Galactarate [compartment p]

52. D galacturonate transport via diffusion extracellular to periplasm
   D-Galacturonate [extracellular space] <=> D-Galacturonate [compartment p]
   Genes: PP_1173

53. D gluconate transport via diffusion extracellular to periplasm
   D-Gluconate [extracellular space] <=> D-Gluconate [compartment p]
   Genes: PP_1173

54. D glucarate transport via diffusion extracellular to periplasm
   D-Glucarate [extracellular space] <=> D-Glucarate [compartment p]

55. D glucuronat transport via diffusion extracellular to periplasm
   D-Glucuronate [extracellular space] <=> D-Glucuronate [compartment p]
   Genes: PP_1173

56. glucose transport via diffusion extracellular to periplasm
   D-Glucose [extracellular space] <=> D-Glucose [compartment p]
   Genes: PP_1019 or PP_1445 or PP_3570

57. L glutamine transport via diffusion extracellular to periplasm
   L-Glutamine [extracellular space] <=> L-Glutamine [compartment p]
   Genes: PP_0883

58. L glutamate transport via diffusion extracellular to periplasm
   L-Glutamate [extracellular space] <=> L-Glutamate [compartment p]
   Genes: PP_0883

59. Glyceraldehyde transport via diffusion extracellular to periplasm
   D-Glyceraldehyde [extracellular space] <=> D-Glyceraldehyde [compartment p]

60. Glycine betaine transport via diffusion extracellular to periplasm
   Glycine betaine [extracellular space] <=> Glycine betaine [compartment p]

61. D glycerate transport via diffusion extracellular to periplasm
   (R)-Glycerate [extracellular space] <=> (R)-Glycerate [compartment p]

62. glycolate transport via diffusion extracellular to periplasm
   Glycolate [extracellular space] <=> Glycolate [compartment p]

63. glycerol transport via diffusion extracellular to periplasm
   Glycerol [extracellular space] <=> Glycerol [compartment p]
   Genes: PP_1019 or PP_1445

64. Glycine transport via diffusion extracellular to periplasm
   Glycine [extracellular space] <=> Glycine [compartment p]
   Genes: PP_0883

65. hydrogen peroxide transport via diffusion external
   Hydrogen peroxide [extracellular space] <=> Hydrogen peroxide [compartment p]
   Genes: PP_s0001

66. H2O transport via diffusion extracellular to periplasm
   H2O [extracellular space] <=> H2O [compartment p]
   Genes: PP_s0001

67. h2s transport via diffusion extracellular to periplasm
   Hydrogen sulfide [extracellular space] <=> Hydrogen sulfide [compartment p]

68. mercury Hg2 transport via diffusion extracellular to periplasm
   Mercury charged 2 [extracellular space] <=> Mercury charged 2 [compartment p]

69. L histidine transport via diffusion extracellular to periplasm
   L-Histidine [extracellular space] <=> L-Histidine [compartment p]
   Genes: PP_0799

70. L homoserine transport via diffusion extracellular to periplasm
   L-Homoserine [extracellular space] => L-Homoserine [compartment p] Closed in the default model.

71. Hexanoate transport via diffusion extracellular to periplasm
   Hexanoate (n-C6:0) [extracellular space] => Hexanoate (n-C6:0) [compartment p]
   Genes: PP_1689

72. Hypoxanthine transport via diffusion extracellular to periplasm
   Hypoxanthine [extracellular space] <=> Hypoxanthine [compartment p]

73. proton transport via diffusion extracellular to periplasm
   H+ [extracellular space] <=> H+ [compartment p]

74. isocitrate transport external
   Isocitrate [extracellular space] <=> Isocitrate [compartment p]
   Genes: PP_1419 or PP_2058

75. L isoleucine transport via diffusion extracellular to periplasm
   L-Isoleucine [extracellular space] <=> L-Isoleucine [compartment p]

76. Indole transport via diffusion extracellular to periplasm
   Indole [extracellular space] <=> Indole [compartment p]

77. isethionate transport via diffusion extracellular to periplasm
   Isethionic acid [extracellular space] <=> Isethionic acid [compartment p]
   Genes: PP_0234

78. potassium transport via diffusion extracellular to periplasm
   Potassium [extracellular space] <=> Potassium [compartment p]

79. L alanyl L glutamate transport via diffusion extracellular to periplasm
   L-alanine-L-glutamate [extracellular space] <=> L-alanine-L-glutamate [compartment p]
   Genes: PP_0883

80. L leucine transport via diffusion extracellular to periplasm
   L-Leucine [extracellular space] <=> L-Leucine [compartment p]

81. L lysine transport via diffusion extracellular to periplasm
   L-Lysine [extracellular space] <=> L-Lysine [compartment p]
   Genes: PP_1206

82. L lactate transport via diffusion extracellular to periplasm
   L-Lactate [extracellular space] <=> L-Lactate [compartment p]

83. D Malate transport via diffusion extracellular to periplasm
   D-Malate [extracellular space] <=> D-Malate [compartment p]

84. Malate transport via diffusion extracellular to periplasm
   L-Malate [extracellular space] <=> L-Malate [compartment p]

85. D mannose transport via diffusion extracellular to periplasm
   D-Mannose [extracellular space] <=> D-Mannose [compartment p]

86. Methanol transport via diffusion extracellular to periplasm
   Methanol [extracellular space] <=> Methanol [compartment p]
   Genes: PP_s0001

87. L methionine transport via diffusion extracellular to periplasm
   L-Methionine [extracellular space] <=> L-Methionine [compartment p]

88. magnesium Mg2 transport via diffusion extracellular to periplasm
   Magnesium [extracellular space] <=> Magnesium [compartment p]

89. S methyl L methionine transport via diffusion extracellular to periplasm
   S-Methyl-L-methionine [extracellular space] <=> S-Methyl-L-methionine [compartment p]

90. Manganese Mn2 transport via diffusion extracellular to periplasm
   Manganese [extracellular space] <=> Manganese [compartment p]

91. molybdate transport via diffusion extracellular to periplasm
   Molybdate [extracellular space] <=> Molybdate [compartment p]

92. methanesulfonate transport via diffusion extracellular to periplasm
   Methanesulfonate [extracellular space] <=> Methanesulfonate [compartment p]
   Genes: PP_0234

93. Nicotinic acid transport via diffusion extracellular to periplasm
   Nicotinate [extracellular space] <=> Nicotinate [compartment p]
   Genes: PP_3939

94. sodium transport via diffusion extracellular to periplasm
   Sodium [extracellular space] <=> Sodium [compartment p]

95. ammonia transport via diffusion extracellular to periplasm
   Ammonium [extracellular space] <=> Ammonium [compartment p]

96. nickel transport via diffusion extracellular to periplasm
   Nickel [extracellular space] <=> Nickel [compartment p]

97. nitrite transport via diffusion extracellular to periplasm
   Nitrite [extracellular space] <=> Nitrite [compartment p]

98. nitrate transport via diffusion extracellular to periplasm
   Nitrate [extracellular space] <=> Nitrate [compartment p]

99. nitric oxide transport via diffusion extracellular to periplasm
   Nitric oxide [extracellular space] <=> Nitric oxide [compartment p]

100. oxygen transport via diffusion extracellular to periplasm
   O2 [extracellular space] <=> O2 [compartment p]
   Genes: PP_s0001

101. oxaloacetate transport extracellular, EC 5.3.2.2
   Oxaloacetate [extracellular space] <=> Oxaloacetate [compartment p]

102. Octanoate transport via diffusion extracellular to periplasm
   Octanoate (n-C8:0) [extracellular space] => Octanoate (n-C8:0) [compartment p]
   Genes: PP_1689

103. ornithine transport via diffusion extracellular to periplasm
   Ornithine [extracellular space] <=> Ornithine [compartment p]

104. Orotate transport via diffusion extracellular to periplasm
   Orotate [extracellular space] <=> Orotate [compartment p]

105. phenethylacetaldehyde transport via diffusion extracellular to periplasm
   Phenylacetaldehyde [extracellular space] <=> Phenylacetaldehyde [compartment p]

106. phenethylamine transport via diffusion extracellular to periplasm
   Phenethylamine [extracellular space] <=> Phenethylamine [compartment p]

107. L phenylalanine transport via diffusion extracellular to periplasm
   L-Phenylalanine [extracellular space] <=> L-Phenylalanine [compartment p]

108. Pantothenate transport via diffusion extracellular to periplasm
   (R)-Pantothenate [extracellular space] <=> (R)-Pantothenate [compartment p]

109. propionate transport via diffusion
   Propionate (n-C3:0) [extracellular space] <=> Propionate (n-C3:0) [compartment p]

110. L Prolinylglycine transport via diffusion extracellular to periplasm
   L-Prolinylglycine [extracellular space] <=> L-Prolinylglycine [compartment p]
   Genes: PP_0883

111. L proline transport via diffusion extracellular to periplasm
   L-Proline [extracellular space] <=> L-Proline [compartment p]
   Genes: PP_5250

112. putrescine transport via diffusion extracellular to periplasm
   Putrescine [extracellular space] <=> Putrescine [compartment p]

113. pyridoxamine transport via diffusion extracellular
   Pyridoxamine [extracellular space] <=> Pyridoxamine [compartment p]

114. pyruvate transport via diffusion extracellular to periplasm
   Pyruvate [extracellular space] <=> Pyruvate [compartment p]

115. ribose transport via diffusion extracellular to periplasm
   D-Ribose [extracellular space] <=> D-Ribose [compartment p]

116. selenate transport via diffusion extracellular to periplasm
   Selenate [extracellular space] <=> Selenate [compartment p]

117. L serine transport via diffusion extracellular to periplasm
   L-Serine [extracellular space] <=> L-Serine [compartment p]

118. shikimate transport via diffusion extracellular to periplasm
   Shikimate [extracellular space] <=> Shikimate [compartment p]

119. SO2 transport via diffusion extracellular to periplasm
   Sulfur dioxide [extracellular space] <=> Sulfur dioxide [compartment p]

120. sulfite transport via diffusion extracellular to periplasm
   Sulfite [extracellular space] <=> Sulfite [compartment p]

121. sulfate transport via diffusion extracellular to periplasm
   Sulfate [extracellular space] <=> Sulfate [compartment p]

122. spermidine transport via diffusion extracellular to periplasm
   Spermidine [extracellular space] <=> Spermidine [compartment p]

123. succinate transport via diffusion extracellular to periplasm
   Succinate [extracellular space] <=> Succinate [compartment p]

124. sulfoaceate transport via diffusion extracellular to periplasm
   Sulfoacetate [extracellular space] <=> Sulfoacetate [compartment p]
   Genes: PP_0234

125. taurine transport via diffusion extracellular to periplasm
   Taurine [extracellular space] <=> Taurine [compartment p]
   Genes: PP_0234

126. Thiocyanate transport via diffusion extracellular to periplasm
   Thiocyanate [extracellular space] <=> Thiocyanate [compartment p]

127. L threonine transport via diffusion extracellular to periplasm
   L-Threonine [extracellular space] <=> L-Threonine [compartment p]

128. thymine transport via diffusion extracellular to periplasm
   Thymine [extracellular space] <=> Thymine [compartment p]

129. L tryptophan transport via diffusion extracellular to periplasm
   L-Tryptophan [extracellular space] <=> L-Tryptophan [compartment p]

130. thiosulfate transport via diffusion extracellular to periplasm
   Thiosulfate [extracellular space] <=> Thiosulfate [compartment p]

131. Tetracycline transport via diffusion extracellular to periplasm
   Tetracycline [extracellular space] <=> Tetracycline [compartment p]

132. tungstate transport via diffusion extracellular to periplasm
   Tungstate [extracellular space] <=> Tungstate [compartment p]

133. L tyrosine transport via diffusion extracellular to periplasm
   L-Tyrosine [extracellular space] <=> L-Tyrosine [compartment p]
   Genes: OpdT

134. uracil transport via diffusion extracellular to periplasm
   Uracil [extracellular space] <=> Uracil [compartment p]

135. Urea transport via diffusion extracellular to periplasm
   Urea [extracellular space] <=> Urea [compartment p]

136. L valine transport via diffusion extracellular to periplasm
   L-Valine [extracellular space] <=> L-Valine [compartment p]

137. xanthine transport via diffusion extracellular to periplasm
   Xanthine [extracellular space] <=> Xanthine [compartment p]

138. zinc Zn2 transport via diffusion extracellular to periplasm
   Zinc [extracellular space] <=> Zinc [compartment p]

139. D Tagatose transport via diffusion extracellular to periplasm
   D-Tagatose [extracellular space] => D-Tagatose [compartment p]
   Genes: PhoE or OmpF or OmpN or OmpC Closed in the default model.

140. (R)-Propane-1,2-diol transport via diffusion (extracellular to periplasm)
   (R)-Propane-1,2-diol [extracellular space] <=> (R)-Propane-1,2-diol [compartment p]
   Genes: phoE or ompF or ompN or ompC

141. N-Acetyl-D-glucosamine transport via diffusion (extracellular to periplasm)
   N-Acetyl-D-glucosamine [extracellular space] => N-Acetyl-D-glucosamine [compartment p]
   Genes: phoE or ompF or ompN or ompC Closed in the default model.

142. N-acetyl-D-mannosamine transport via diffusion (extracellular to periplasm)
   N-Acetyl-D-mannosamine [extracellular space] => N-Acetyl-D-mannosamine [compartment p]
   Genes: ompC or phoE or ompF or ompN Closed in the default model.

143. Allose transport via diffusion (extracellular to periplasm)
   D-Allose [extracellular space] => D-Allose [compartment p]
   Genes: ompF or phoE or ompN or ompC Closed in the default model.

144. Butyrate transport via diffusion (extracellular to periplasm)
   Butyrate (n-C4:0) [extracellular space] <=> Butyrate (n-C4:0) [compartment p]
   Genes: phoE or ompF or ompN or ompC

145. Dihydroxyacetone transport via diffusion (extracellular to periplasm)
   Dihydroxyacetone [extracellular space] <=> Dihydroxyacetone [compartment p]
   Genes: phoE or ompF or ompN or ompC

146. L-fucose transport via diffusion (extracellular to periplasm)
   L-Fucose [extracellular space] => L-Fucose [compartment p]
   Genes: phoE or ompF or ompN or ompC Closed in the default model.

147. D-galactose transport via diffusion (extracellular to periplasm)
   D-Galactose [extracellular space] => D-Galactose [compartment p]
   Genes: phoE or ompF or ompN or ompC Closed in the default model.

148. Galactitol transport via diffusion (extracellular to periplasm)
   Galactitol [extracellular space] => Galactitol [compartment p]
   Genes: phoE or ompF or ompN or ompC Closed in the default model.

149. D-glucosamine transport via diffusion (extracellular to periplasm)
   D-Glucosamine [extracellular space] => D-Glucosamine [compartment p]
   Genes: phoE or ompF or ompN or ompC Closed in the default model.

150. Glycerol-3-phosphate transport via diffusion (extracellular to periplasm)
   Glycerol 3-phosphate [extracellular space] => Glycerol 3-phosphate [compartment p]
   Genes: phoE or ompF or ompN or ompC Closed in the default model.

151. L-Lyxose transport via diffusion (extracellular to periplasm)
   L-Lyxose [extracellular space] <=> L-Lyxose [compartment p]
   Genes: phoE or ompF or ompN or ompC

152. Mannitol transport via diffusion (extracellular to periplasm)
   D-Mannitol [extracellular space] => D-Mannitol [compartment p]
   Genes: ompN or ompC or phoE or ompF Closed in the default model.

153. D-sorbitol transport via diffusion (extracellular to periplasm)
   D-Sorbitol [extracellular space] => D-Sorbitol [compartment p]
   Genes: phoE or ompF or ompN or ompC Closed in the default model.

154. Tartrate transport via diffusion (extracellular to periplasm)
   L-tartrate [extracellular space] <=> L-tartrate [compartment p]
   Genes: phoE or ompF or ompN or ompC

155. Tyramine transport via diffusion (extracellular to periplasm)
   Tyramine [extracellular space] <=> Tyramine [compartment p]
   Genes: phoE or ompF or ompN or ompC

156. 4-hydroxyphenylacetaldehyde transport via diffusion (extracellular to periplasm)
   4-Hydroxyphenylacetaldehyde [extracellular space] <=> 4-Hydroxyphenylacetaldehyde [compartment p]
   Genes: phoE or ompF or ompN or ompC

157. phosphate transport via diffusion extracellular to periplasm
   Phosphate [extracellular space] <=> Phosphate [compartment p]
   Genes: oprP

158. L-arabinose transport via diffusion (extracellular to periplasm)
   L-Arabinose [extracellular space] => L-Arabinose [compartment p]

Genes: PP_1419, PP_2058, PP_0883, PP_1206, PP_0234, PP_s0001, PP_1689, PP_1019, PP_1445, PP_3570, PP_1173, PP_0799, PP_3939, PP_5250, OpdT, PhoE, OmpF, OmpN, OmpC, phoE, ompF, ompN, ompC, oprP

Subsystem: Transport, Outer Membrane Porin